One subsystem of MEint3163_SEED_model (celawson87/reverseEcology), a genome-scale metabolic model of an organism or community that the file does not name: 7 reactions and 4 genes.
The model file names no subsystems; reactions are grouped by the subsystem or pathway that their identifiers have in BiGG, VMH, KEGG or MetaCyc, so a group may be only a fragment of its pathway.

reaction | equation | compartment | EC | gene rule | PMID
3-Isopropylmalate:NAD+ oxidoreductase | NAD + 3-Isopropylmalate <=> 2-isopropyl-3-oxosuccinate + H+ + NADH | cytosol_0 | 1.1.1.85 | kb|g.261651.CDS.1295 | -
2-Oxo-4-methyl-3-carboxypentanoate decarboxylation | 2-isopropyl-3-oxosuccinate + H+ => CO2 + 4MOP | cytosol_0 | - | unknown gene | -
2 3 Dihydroxy 3 methylpentanoate NADP oxidoreductase | NADP + 2,3-Dihydroxy-3-methylvalerate <=> H+ + (R)-3-Hydroxy-3-methyl-2-oxopentanoate + NADPH | cytosol_0 | 1.1.1.86 | kb|g.261651.CDS.1174 | -
(S)-2-Aceto-2-hydroxybutanoate:NADP+ oxidoreductase (isomerizing) | 2-Aceto-2-hydroxybutanoate <=> (R)-3-Hydroxy-3-methyl-2-oxopentanoate | cytosol_0 | 5.4.99.3 | kb|g.261651.CDS.1174 | -
2-Isopropylmalate hydro-lyase | 2-Isopropylmalate <=> 2-Isopropylmaleate + H2O | cytosol_0 | 4.2.1.33 | kb|g.261651.CDS.1619 or kb|g.261651.CDS.1618 | -
3-Isopropylmalate hydro-lyase | 3-Isopropylmalate <=> 2-Isopropylmaleate + H2O | cytosol_0 | 4.2.1.33 | kb|g.261651.CDS.1618 and kb|g.261651.CDS.1619 | -
2 3 Dihydroxy 3 methylbutanoate NADP oxidoreductase | NADP + 2,3-Dihydroxy-isovalerate <=> H+ + 2-Oxo-3-hydroxyisovalerate + NADPH | cytosol_0 | 1.1.1.86 | kb|g.261651.CDS.1174 | -

Genes: kb|g.261651.CDS.1295, kb|g.261651.CDS.1174, kb|g.261651.CDS.1619, kb|g.261651.CDS.1618

Subsystem: Valine, leucine and isoleucine biosynthesis